One subsystem of MEint1091 (celawson87/reverseEcology), a genome-scale metabolic model of an organism or community that the file does not name: 47 reactions and 77 genes.
The model file names no subsystems; reactions are grouped by the subsystem or pathway that their identifiers have in BiGG, VMH, KEGG or MetaCyc, so a group may be only a fragment of its pathway.

- H2O [cytosol] + met-L-ala-L [extracellular] + ATP [cytosol] => Phosphate [cytosol] + H+ [cytosol] + ADP [cytosol] + met-L-ala-L [cytosol]. Dipeptide transport via ABC system (met-ala) (EC 3.A.1.5.-), encoded by MEint1091_CDS_2729 or (MEint1091_CDS_2732 or MEint1091_CDS_2559 or MEint1091_CDS_2045) or MEint1091_CDS_2728.
- H2O [cytosol] + ATP [cytosol] + L-Valine [extracellular] => Phosphate [cytosol] + ADP [cytosol] + H+ [cytosol] + L-Valine [cytosol]. L-Valine-ABC transport (EC 3.6.3.22), encoded by MEint1091_CDS_3553 or MEint1091_CDS_3551 or MEint1091_CDS_3549 or MEint1091_CDS_3552 or MEint1091_CDS_3550.
- H2O [cytosol] + Ala-Leu [extracellular] + ATP [cytosol] => Phosphate [cytosol] + H+ [cytosol] + ADP [cytosol] + Ala-Leu [cytosol]. Dipeptide transport via ABC system (ala-leu) (EC 3.6.3.23, 3.A.1.5.-), encoded by MEint1091_CDS_2729 or (MEint1091_CDS_2732 or MEint1091_CDS_2559 or MEint1091_CDS_2045) or MEint1091_CDS_2728.
- H2O [cytosol] + Gly-Cys [extracellular] + ATP [cytosol] => Phosphate [cytosol] + ADP [cytosol] + Gly-Cys [cytosol]. Gly-Cys ABC transporters (EC 3.A.1.5.-), encoded by MEint1091_CDS_2729 or (MEint1091_CDS_2732 or MEint1091_CDS_2559 or MEint1091_CDS_2045) or MEint1091_CDS_2728.
- H2O [cytosol] + ATP [cytosol] + Vitamin B12 [extracellular] => Phosphate [cytosol] + H+ [cytosol] + ADP [cytosol] + Vitamin B12 [cytosol]. Vitamin ABC transport, encoded by unknown gene and MEint1091_CDS_2397 and MEint1091_CDS_2396.
- Phosphate [extracellular] + H2O [cytosol] + ATP [cytosol] <=> 2 Phosphate [cytosol] + H+ [cytosol] + ADP [cytosol]. Orthophosphate-ABC transport (EC 3.6.3.27, 3.A.1.7.-, 7.3.2.1), encoded by (MEint1091_CDS_3488 or MEint1091_CDS_3546) and (MEint1091_CDS_3486 or MEint1091_CDS_3548) and (MEint1091_CDS_3547 or MEint1091_CDS_3487) and (MEint1091_CDS_3545 or MEint1091_CDS_3485).
- 2 H+ [cytosol] + Menaquinol 8 [cytosol] + 0.5 O2 [cytosol] => Menaquinone 8 [cytosol] + H2O [cytosol] + 2 H+ [extracellular]. cytochrome oxidase bd (menaquinol-8: 2 protons), encoded by MEint1091_CDS_3474 or MEint1091_CDS_3295.
- Gly-Tyr [extracellular] + H2O [cytosol] + ATP [cytosol] => Phosphate [cytosol] + ADP [cytosol] + Gly-Tyr [cytosol]. Gly-Try ABC transporters (EC 3.A.1.5.-), encoded by MEint1091_CDS_2729 or (MEint1091_CDS_2732 or MEint1091_CDS_2559 or MEint1091_CDS_2045) or MEint1091_CDS_2728.
- NADH [cytosol] + 4.5 H+ [cytosol] + Ubiquinone-8 [cytosol] <=> NAD [cytosol] + 3.5 H+ [extracellular] + Ubiquinol-8 [cytosol]. NADH dehydrogenase (ubiquinone-8 & 3.5 protons) (EC 1.6.5.3), encoded by (MEint1091_CDS_2058 or MEint1091_CDS_2073 or MEint1091_CDS_1987) and (MEint1091_CDS_2074 or MEint1091_CDS_2059 or MEint1091_CDS_1988) and (MEint1091_CDS_2072 or MEint1091_CDS_1986 or MEint1091_CDS_2057) and (MEint1091_CDS_2061 or MEint1091_CDS_1990) and (MEint1091_CDS_3303 or MEint1091_CDS_2052) and (MEint1091_CDS_1984 or MEint1091_CDS_2070 or MEint1091_CDS_2055) and (MEint1091_CDS_3300 or MEint1091_CDS_2067 or MEint1091_CDS_2049) and (MEint1091_CDS_1985 or MEint1091_CDS_2056 or MEint1091_CDS_2071) and (MEint1091_CDS_2060 or MEint1091_CDS_1989) and MEint1091_CDS_2053 and MEint1091_CDS_2054 and (MEint1091_CDS_3301 or MEint1091_CDS_2050 or MEint1091_CDS_261 or MEint1091_CDS_1982) and (MEint1091_CDS_3299 or MEint1091_CDS_2048 or MEint1091_CDS_2066) and (MEint1091_CDS_1983 or MEint1091_CDS_2051 or MEint1091_CDS_2069 or MEint1091_CDS_3302).
- H2O [cytosol] + ATP [cytosol] + Spermidine [extracellular] => Spermidine [cytosol] + Phosphate [cytosol] + H+ [cytosol] + ADP [cytosol]. Spermidine-ABC transport (EC 3.6.3.31), encoded by unknown gene and MEint1091_CDS_2576 and MEint1091_CDS_2574 and unknown genes and MEint1091_CDS_2573.
- H2O [cytosol] + ATP [cytosol] + Mn2+ [extracellular] => Phosphate [cytosol] + H+ [cytosol] + ADP [cytosol] + Mn2+ [cytosol]. Manganese-ABC transport (EC 3.6.3.35, 3.A.1.15.-, 7.2.2.c), encoded by unknown genes and MEint1091_CDS_2138 and MEint1091_CDS_2136.
- H2O [cytosol] + Cys-Gly [extracellular] + ATP [cytosol] => Phosphate [cytosol] + H+ [cytosol] + ADP [cytosol] + Cys-Gly [cytosol]. Dipeptide transport via ABC system (cgly) (EC 3.6.3.23, 3.A.1.5.-), encoded by MEint1091_CDS_2729 or (MEint1091_CDS_2732 or MEint1091_CDS_2559 or MEint1091_CDS_2045) or MEint1091_CDS_2728.
- ala-L-glu-L [extracellular] + H2O [cytosol] + ATP [cytosol] => Phosphate [cytosol] + ala-L-glu-L [cytosol] + H+ [cytosol] + ADP [cytosol]. Dipeptide transport via ABC system (ala-glu) (EC 3.A.1.5.-), encoded by MEint1091_CDS_2729 or (MEint1091_CDS_2732 or MEint1091_CDS_2559 or MEint1091_CDS_2045) or MEint1091_CDS_2728.
- gly-asp-L [extracellular] + H2O [cytosol] + ATP [cytosol] => Phosphate [cytosol] + H+ [cytosol] + ADP [cytosol] + gly-asp-L [cytosol]. Dipeptide transport via ABC system (gly-asp) (EC 3.6.3.23), encoded by MEint1091_CDS_2729 or (MEint1091_CDS_2732 or MEint1091_CDS_2559 or MEint1091_CDS_2045) or MEint1091_CDS_2728.
- 2.5 H+ [cytosol] + Ubiquinol-8 [cytosol] + 0.5 O2 [cytosol] => H2O [cytosol] + 2.5 H+ [extracellular] + Ubiquinone-8 [cytosol]. cytochrome oxidase bo3 (ubiquinol-8: 2.5 protons), encoded by unknown genes and MEint1091_CDS_3295 and unknown genes and MEint1091_CDS_3474 and unknown genes.
- H2O [cytosol] + Ala-His [extracellular] + ATP [cytosol] => Phosphate [cytosol] + H+ [cytosol] + ADP [cytosol] + Ala-His [cytosol]. Dipeptide transport via ABC system (ala-his) (EC 3.6.3.23, 3.A.1.5.-), encoded by MEint1091_CDS_2729 or (MEint1091_CDS_2732 or MEint1091_CDS_2559 or MEint1091_CDS_2045) or MEint1091_CDS_2728.
- Gly-Leu [extracellular] + H2O [cytosol] + ATP [cytosol] => Phosphate [cytosol] + Gly-Leu [cytosol] + ADP [cytosol]. Gly-Leu ABC transporters (EC 3.A.1.5.-), encoded by MEint1091_CDS_2729 or (MEint1091_CDS_2732 or MEint1091_CDS_2559 or MEint1091_CDS_2045) or MEint1091_CDS_2728.
- H2O [cytosol] + ATP [cytosol] + ala-L-asp-L [extracellular] => Phosphate [cytosol] + H+ [cytosol] + ala-L-asp-L [cytosol] + ADP [cytosol]. Dipeptide transport via ABC system (ala-asp) (EC 3.6.3.23, 3.A.1.5.-), encoded by MEint1091_CDS_2729 or (MEint1091_CDS_2732 or MEint1091_CDS_2559 or MEint1091_CDS_2045) or MEint1091_CDS_2728.
- Ornithine [extracellular] + H2O [cytosol] + ATP [cytosol] => H+ [cytosol] + ADP [cytosol] + Phosphate [cytosol] + Ornithine [cytosol]. L-Ornithine-ABC transport (EC 3.6.3.21), encoded by MEint1091_CDS_2531.
- Ala-Gln [extracellular] + H2O [cytosol] + ATP [cytosol] => Phosphate [cytosol] + ADP [cytosol] + H+ [cytosol] + Ala-Gln [cytosol]. Dipeptide transport via ABC system (ala-gln) (EC 3.6.3.23, 3.A.1.5.-), encoded by MEint1091_CDS_2729 or (MEint1091_CDS_2732 or MEint1091_CDS_2559 or MEint1091_CDS_2045) or MEint1091_CDS_2728.
- H2O [cytosol] + ATP [cytosol] + L-Isoleucine [extracellular] => Phosphate [cytosol] + H+ [cytosol] + ADP [cytosol] + L-Isoleucine [cytosol]. L-Isoleucine-ABC transport (EC 3.6.3.22), encoded by MEint1091_CDS_3553 or MEint1091_CDS_3551 or MEint1091_CDS_3549 or MEint1091_CDS_3550 or MEint1091_CDS_3552.
- H2O [cytosol] + ATP [cytosol] + L-Lysine [extracellular] => Phosphate [cytosol] + ADP [cytosol] + H+ [cytosol] + L-Lysine [cytosol]. L-Lysine-ABC transport (EC 3.6.3.21), encoded by MEint1091_CDS_2531.
- NH3 [extracellular] <=> NH3 [cytosol]. Ammonia transport via diffusion, encoded by MEint1091_CDS_2711 or MEint1091_CDS_2712.
- H2O [cytosol] + L-Leucine [extracellular] + ATP [cytosol] => Phosphate [cytosol] + H+ [cytosol] + ADP [cytosol] + L-Leucine [cytosol]. L-Leucine-ABC transport (EC 3.6.3.22), encoded by MEint1091_CDS_3553 or MEint1091_CDS_3551 or MEint1091_CDS_3549 or MEint1091_CDS_3550 or MEint1091_CDS_3552.
- Cl- [extracellular] <=> Cl- [cytosol]. chlorideion transport out via diffusion, encoded by MEint1091_CDS_2965.
- H2O [cytosol] + BIOT [extracellular] + ATP [cytosol] => Phosphate [cytosol] + H+ [cytosol] + ADP [cytosol] + BIOT [cytosol]. Biotin ABC transporter, encoded by MEint1091_CDS_1921.
- H2O [cytosol] + ATP [cytosol] + gly-glu-L [extracellular] => gly-glu-L [cytosol] + Phosphate [cytosol] + H+ [cytosol] + ADP [cytosol]. Dipeptide transport via ABC system (gly-glu), encoded by MEint1091_CDS_2729 or (MEint1091_CDS_2732 or MEint1091_CDS_2559 or MEint1091_CDS_2045) or MEint1091_CDS_2728.
- H+ [extracellular] + Mn2+ [extracellular] => H+ [cytosol] + Mn2+ [cytosol]. manganese transport in via proton symport (EC 2.A.55.-.-), encoded by MEint1091_CDS_773.
- Zn2+ [extracellular] + H2O [cytosol] + ATP [cytosol] => Phosphate [cytosol] + ADP [cytosol] + Zn2+ [cytosol] + H+ [cytosol]. Zinc-ABC transport (EC 3.A.1.15.-, 7.2.2.s), encoded by MEint1091_CDS_2137 and unknown genes.
- H2O [cytosol] + Gly-Gln [extracellular] + ATP [cytosol] => Phosphate [cytosol] + H+ [cytosol] + ADP [cytosol] + Gly-Gln [cytosol]. Dipeptide transport via ABC system (gly-gln) (EC 3.6.3.23, 3.A.1.5.-), encoded by MEint1091_CDS_2729 or (MEint1091_CDS_2732 or MEint1091_CDS_2559 or MEint1091_CDS_2045) or MEint1091_CDS_2728.
- gly-asn-L [extracellular] + H2O [cytosol] + ATP [cytosol] => gly-asn-L [cytosol] + H+ [cytosol] + ADP [cytosol] + Phosphate [cytosol]. Dipeptide transport via ABC system (gly-asn) (EC 3.A.1.5.-), encoded by MEint1091_CDS_2729 or (MEint1091_CDS_2732 or MEint1091_CDS_2559 or MEint1091_CDS_2045) or MEint1091_CDS_2728.
- H2O [cytosol] + Cd2+ [cytosol] + ATP [cytosol] => Phosphate [cytosol] + ADP [cytosol] + H+ [cytosol] + Cd2+ [extracellular]. cadmium transport out via ABC system (EC 3.6.3.3, 3.6.3.46, 3.A.3.-.-), encoded by MEint1091_CDS_3126.
- H2O [cytosol] + Hg2+ [cytosol] + ATP [cytosol] => Phosphate [cytosol] + Hg2+ [extracellular] + H+ [cytosol] + ADP [cytosol]. Mercury (Hg+2) ABC transporter, encoded by MEint1091_CDS_3126.
- H2O [cytosol] + L-alanylglycine [extracellular] + ATP [cytosol] => Phosphate [cytosol] + L-alanylglycine [cytosol] + H+ [cytosol] + ADP [cytosol]. Dipeptide transport via ABC system (ala-gly) (EC 3.6.3.23, 3.A.1.5.-), encoded by MEint1091_CDS_2729 or (MEint1091_CDS_2732 or MEint1091_CDS_2559 or MEint1091_CDS_2045) or MEint1091_CDS_2728.
- H2O [cytosol] + ATP [cytosol] + Cbl [extracellular] => Phosphate [cytosol] + H+ [cytosol] + ADP [cytosol] + Cbl [cytosol]. Cob(1)alamin transport via ABC system (EC 3.6.3.33), encoded by unknown genes and MEint1091_CDS_2397 and MEint1091_CDS_2396.
- H2O [cytosol] + Gly-Met [extracellular] + ATP [cytosol] => Phosphate [cytosol] + ADP [cytosol] + H+ [cytosol] + Gly-Met [cytosol]. Dipeptide transport via ABC system (gly-met) (EC 3.6.3.23, 3.A.1.5.-), encoded by MEint1091_CDS_2729 or (MEint1091_CDS_2732 or MEint1091_CDS_2559 or MEint1091_CDS_2045) or MEint1091_CDS_2728.
- H2O [cytosol] + Pb [cytosol] + ATP [cytosol] => Phosphate [cytosol] + ADP [cytosol] + H+ [cytosol] + Pb [extracellular]. Lead (Pb+2) ABC transporter, encoded by MEint1091_CDS_3126.
- H2O [cytosol] + Gly-Phe [extracellular] + ATP [cytosol] => Phosphate [cytosol] + ADP [cytosol] + Gly-Phe [cytosol]. Gly-Phe ABC transporters (EC 3.A.1.5.-), encoded by MEint1091_CDS_2729 or (MEint1091_CDS_2732 or MEint1091_CDS_2559 or MEint1091_CDS_2045) or MEint1091_CDS_2728.
- H2O [cytosol] + ATP [cytosol] + Thiamin [extracellular] => Phosphate [cytosol] + ADP [cytosol] + H+ [cytosol] + Thiamin [cytosol]. Thiamin-ABC transport (EC 7.6.2.p), encoded by MEint1091_CDS_2406 and unknown genes.
- Putrescine [extracellular] + H2O [cytosol] + ATP [cytosol] => Phosphate [cytosol] + H+ [cytosol] + ADP [cytosol] + Putrescine [cytosol]. Putrescine-ABC transport (EC 3.6.3.31), encoded by unknown gene and MEint1091_CDS_2576 and MEint1091_CDS_2574 and unknown genes and MEint1091_CDS_2573.
- H2O [cytosol] + Vitamin B12r [extracellular] + ATP [cytosol] => Phosphate [cytosol] + ADP [cytosol] + H+ [cytosol] + Vitamin B12r [cytosol]. Cobalamin uptake in via ABC transport (EC 3.6.3.33), encoded by unknown gene and MEint1091_CDS_2397 and MEint1091_CDS_2396.
- ala-L-Thr-L [extracellular] + H2O [cytosol] + ATP [cytosol] => Phosphate [cytosol] + H+ [cytosol] + ADP [cytosol] + ala-L-Thr-L [cytosol]. Dipeptide transport via ABC system (ala-thr) (EC 3.A.1.5.-), encoded by MEint1091_CDS_2729 or (MEint1091_CDS_2732 or MEint1091_CDS_2559 or MEint1091_CDS_2045) or MEint1091_CDS_2728.
- gly-pro-L [extracellular] + H2O [cytosol] + ATP [cytosol] => Phosphate [cytosol] + gly-pro-L [cytosol] + H+ [cytosol] + ADP [cytosol]. Dipeptide transport via ABC system (gly-pro-L) (EC 3.A.1.5.-), encoded by MEint1091_CDS_2729 or (MEint1091_CDS_2732 or MEint1091_CDS_2559 or MEint1091_CDS_2045) or MEint1091_CDS_2728.
- 2 Cytochrome c3+ [cytosol] + H+ [cytosol] + mql7 [cytosol] <=> Menaquinone 7 [cytosol] + 2 Cytochrome c2+ [cytosol] + 3 H+ [extracellular]. cytochrome-c reductase (menaquinol 7: 3 protons) (EC 1.10.2.2), encoded by MEint1091_CDS_3294 and unknown genes.
- 6 H+ [cytosol] + 2 Cytochrome c2+ [cytosol] + 0.5 O2 [cytosol] <=> H2O [cytosol] + 2 Cytochrome c3+ [cytosol] + 4 H+ [extracellular]. cytochrome-c oxidase (H+/e- = 2) (EC 1.9.3.1), encoded by unknown gene and MEint1091_CDS_3607 and MEint1091_CDS_3608 and MEint1091_CDS_3609.
- H2O [cytosol] + Cu2+ [extracellular] + ATP [cytosol] => Phosphate [cytosol] + H+ [cytosol] + ADP [cytosol] + Cu2+ [cytosol]. Copper transport via ABC system, encoded by MEint1091_CDS_3126.
- H2O [cytosol] + Cu2+ [cytosol] + ATP [cytosol] => Phosphate [cytosol] + H+ [cytosol] + Cu2+ [extracellular] + ADP [cytosol]. Copper export via ATPase (EC 3.6.3.-, 3.6.3.4, 3.A.3.-.-), encoded by MEint1091_CDS_3126.

Genes: MEint1091_CDS_2729, MEint1091_CDS_2732, MEint1091_CDS_2559, MEint1091_CDS_2045, MEint1091_CDS_2728, MEint1091_CDS_3553, MEint1091_CDS_3551, MEint1091_CDS_3549, MEint1091_CDS_3552, MEint1091_CDS_3550, MEint1091_CDS_2397, MEint1091_CDS_2396, MEint1091_CDS_3488, MEint1091_CDS_3546, MEint1091_CDS_3486, MEint1091_CDS_3548, MEint1091_CDS_3547, MEint1091_CDS_3487, MEint1091_CDS_3545, MEint1091_CDS_3485, MEint1091_CDS_3474, MEint1091_CDS_3295, MEint1091_CDS_2058, MEint1091_CDS_2073, MEint1091_CDS_1987, MEint1091_CDS_2074, MEint1091_CDS_2059, MEint1091_CDS_1988, MEint1091_CDS_2072, MEint1091_CDS_1986, MEint1091_CDS_2057, MEint1091_CDS_2061, MEint1091_CDS_1990, MEint1091_CDS_3303, MEint1091_CDS_2052, MEint1091_CDS_1984, MEint1091_CDS_2070, MEint1091_CDS_2055, MEint1091_CDS_3300, MEint1091_CDS_2067, MEint1091_CDS_2049, MEint1091_CDS_1985, MEint1091_CDS_2056, MEint1091_CDS_2071, MEint1091_CDS_2060, MEint1091_CDS_1989, MEint1091_CDS_2053, MEint1091_CDS_2054, MEint1091_CDS_3301, MEint1091_CDS_2050, MEint1091_CDS_261, MEint1091_CDS_1982, MEint1091_CDS_3299, MEint1091_CDS_2048, MEint1091_CDS_2066, MEint1091_CDS_1983, MEint1091_CDS_2051, MEint1091_CDS_2069, MEint1091_CDS_3302, MEint1091_CDS_3294, MEint1091_CDS_2576, MEint1091_CDS_2574, MEint1091_CDS_2573, MEint1091_CDS_2138, MEint1091_CDS_2136, MEint1091_CDS_3607, MEint1091_CDS_3608, MEint1091_CDS_3609, MEint1091_CDS_2531, MEint1091_CDS_2711, MEint1091_CDS_2712, MEint1091_CDS_2965, MEint1091_CDS_1921, MEint1091_CDS_773, MEint1091_CDS_2137, MEint1091_CDS_3126, MEint1091_CDS_2406

Subsystem: Transport